One subsystem of test_functions (tlawrence3/Tasmanian-Devil), a genome-scale metabolic model of Saccharomyces cerevisiae S288C: 3 reactions and 2 genes.
The model file names no subsystems; reactions are grouped by the subsystem or pathway that their identifiers have in BiGG, VMH, KEGG or MetaCyc, so a group may be only a fragment of its pathway.

reaction | equation | compartment | EC | gene rule | PMID
N acetyl g glutamyl phosphate reductase  irreversible  mitochondrial | N Acetyl L glutamyl 5 phosphate -> N Acetyl L glutamate 5 semialdehyde | mitochondrion | 1.2.1.38 | ARG56 | -
Arginase | L_Arginine -> Ornithine + Urea | cytosol | 3.5.3.1 | CAR1 | -
HCO3 equilibration reaction | CO2 <-> Bicarbonate | mitochondrion | 4.2.1.1 | - | -

Subsystem: Urea cycle/amino group metabolism